CoA synthesis in Enterococcus faecium VRE 108
Subsystem of AGORA2 Enterococcus faecium VRE 108, a genome-scale metabolic model of Enterococcus faecium VRE 108, version 2.01. It holds 9 reactions and 9 genes.

- apoprotein + Coenzyme A => acyl carrier protein + proton + adenosine 3,5-bismonophosphate(4-) in the cytosol. acyl-carrier protein synthase (EC 2.7.8.7), encoded by SM5_RS04710.
- 2-Dehydropantoate + proton + Nicotinamide adenine dinucleotide phosphate - reduced => Nicotinamide adenine dinucleotide phosphate + (R)-Pantoate in the cytosol. 2-dehydropantoate 2-reductase (EC 1.1.1.169), encoded by 1157472.3.608.peg.
- ATP + (R)-Pantothenate => D-4-Phosphopantothenate + ADP + proton in the cytosol. Pantothenate Kinase (EC 2.7.1.33), encoded by 1157472.3.52_7.peg.
- D-4-Phosphopantothenate + ATP + L-cysteine => N-((R)-4-Phosphopantothenoyl)-L-cysteine + AMP + proton + Diphosphate in the cytosol. Phosphopantothenate-Cysteine Ligase (EC 6.3.2.-, 6.3.2.5), encoded by SM5_RS17305 or SM5_RS17300.
- N-((R)-4-Phosphopantothenoyl)-L-cysteine + proton => Carbon dioxide + Pantetheine 4-phosphate in the cytosol. Phosphopantothenoylcysteine Decarboxylase (EC 4.1.1.36), encoded by 1157472.3.655.peg.
- ATP + proton + Pantetheine 4-phosphate => Dephospho-CoA + Diphosphate in the cytosol. Phosphopantetheine Adenylyltransferase (Ec 2.7.7.3), encoded by 1157472.3.2021_15.peg.
- ATP + Dephospho-CoA => ADP + Coenzyme A + proton in the cytosol. Dephospho Coenzyme A Kinase (EC 2.7.1.24), encoded by 1157472.3.1656_12.peg.
- ATP + pantetheine <=> ADP + proton + Pantetheine 4-phosphate in the cytosol. ATP:Pantothenate 4-Phosphotransferase (EC 2.7.1.33), encoded by 1157472.3.52_7.peg.
- D-4-Phosphopantothenate + CTP + L-cysteine => N-((R)-4-Phosphopantothenoyl)-L-cysteine + CMP + proton + Diphosphate in the cytosol. (R)-4-Phosphopantothenate:L-Cysteine Ligase Ec:6.3.2.5, encoded by 1157472.3.656.peg.

Genes: SM5_RS04710, 1157472.3.1656_12.peg, 1157472.3.608.peg, 1157472.3.52_7.peg, 1157472.3.655.peg, SM5_RS17305, SM5_RS17300, 1157472.3.2021_15.peg, 1157472.3.656.peg